One subsystem of 525284.18 (emmamglass/PATHGENN), a genome-scale metabolic model of Gardnerella vaginalis ATCC 14019: 6 reactions and 7 genes.
The model file names no subsystems; reactions are grouped by the subsystem or pathway that their identifiers have in BiGG, VMH, KEGG or MetaCyc, so a group may be only a fragment of its pathway.
Identifiers like ctet:BN906_02139 are KEGG genes, often of other species, which seem to stand in for this genome's matching genes.

1. Phosphatidylglycerol:Membrane-Derived-Oligosaccharide-D-Glucose Glycerophosphotransferase, EC 2.7.8.20
   Phosphatidylglycerol + Diglucosyl-diacylglycerol <=> Glycerophosphoglycoglycerolipid + 1,2-Diacyl-sn-glycerol  (cytosol)
   Genes: ctet:BN906_02139

2. UDPglucose:1,2-diacylglycerol 3-D-glucosyltransferase, EC 2.4.1.157, 2.4.1.336
   UDP-glucose + 1,2-Diacyl-sn-glycerol <=> Glcbeta1->3acyl2Gro + UDP  (cytosol)
   Genes: gvg:HMPREF0421_20434

3. ATP:1,2-diacylglycerol 3-phosphotransferase, EC 2.7.1.107
   ATP + 1,2-Diacyl-sn-glycerol <=> ADP + H+ + 1,2-diacyl-sn-glycerol 3-phosphate  (cytosol)
   Genes: bdn:BBDE_0462 or apr:Apre_0330

4. Diacylglycerol Acylhydrolase, EC 3.1.1.3, 3.1.1.79
   H2O + 1,2-Diacyl-sn-glycerol <=> Glyceride + Carboxylic acid + H+  (cytosol)
   Genes: pbw:D172_005850

5. Sn-Glycerol-3-Phosphate Phosphohydrolase, EC 3.1.3.21
   Glycerol-3-phosphate + H2O => Glycerol + Phosphate  (cytosol)
   Genes: goq:ACH46_11765 or gvg:HMPREF0421_20592

6. Triacylglycerol acylhydrolase, EC 3.1.1.3
   Triglyceride + H2O <=> 1,2-Diacyl-sn-glycerol + Fatty acid + H+  (cytosol)
   Genes: pbw:D172_005850

Genes: ctet:BN906_02139, gvg:HMPREF0421_20434, goq:ACH46_11765, gvg:HMPREF0421_20592, bdn:BBDE_0462, apr:Apre_0330, pbw:D172_005850

Subsystem: Glycerolipid metabolism